Fatty acid metabolism - Vibrio cholerae O1 M66-2
KEGG pathway vcm01212
Organism: Vibrio cholerae O1 M66-2 (Prokaryotes > Bacteria > other Gammaproteobacteria > Vibrio)
The steps and any description are KEGG's general ones. This genome's genes are matched to them by orthology.
Class: Pathway map

[Fatty acid biosynthesis, elongation (module M00083, complete in this genome)]
(1) Acetyl-[acyl-carrier protein] + Malonyl-[acyl-carrier protein] => Acetoacetyl-[acp]. Acetyl-[acyl-carrier protein] + Malonyl-[acyl-carrier protein] <=> Acetoacetyl-[acp] + CO2 + Acyl-carrier protein (R04355, EC 2.3.1.179, 2.3.1.41). Catalysed by 3-oxoacyl-[acyl-carrier-protein] synthase I: fabB (VCM66_2032); 3-oxoacyl-[acyl-carrier-protein] synthase II: fabF (VCM66_1943).
(2) Acetoacetyl-[acp] => (3R)-3-Hydroxybutanoyl-[acyl-carrier protein]. (3R)-3-Hydroxybutanoyl-[acyl-carrier protein] + NADP+ <=> Acetoacetyl-[acp] + NADPH + H+ (R04533, EC 1.1.1.100). Catalysed by 3-oxoacyl-[acyl-carrier protein] reductase: fabG (VCM66_1945).
(3) (3R)-3-Hydroxybutanoyl-[acyl-carrier protein] => But-2-enoyl-[acyl-carrier protein]. (3R)-3-Hydroxybutanoyl-[acyl-carrier protein] <=> But-2-enoyl-[acyl-carrier protein] + H2O (R04428, EC 4.2.1.59). Catalysed by 3-hydroxyacyl-[acyl-carrier protein] dehydratase / trans-2-decenoyl-[acyl-carrier protein] isomerase: fabA (VCM66_1426); 3-hydroxyacyl-[acyl-carrier-protein] dehydratase: fabZ (VCM66_2172).
(4) But-2-enoyl-[acyl-carrier protein] => Butyryl-[acp]. Butyryl-[acp] + NAD+ <=> But-2-enoyl-[acyl-carrier protein] + NADH + H+ (R04429, EC 1.3.1.9). Catalysed by enoyl-[acyl-carrier protein] reductase / trans-2-enoyl-CoA reductase (NAD+): VCM66_1678, VCM66_A0743.
(5) Butyryl-[acp] + Malonyl-[acyl-carrier protein] => 3-Oxohexanoyl-[acp]. Butyryl-[acp] + Malonyl-[acyl-carrier protein] <=> 3-Oxohexanoyl-[acp] + CO2 + Acyl-carrier protein (R04952, EC 2.3.1.179, 2.3.1.41). Catalysed by 3-oxoacyl-[acyl-carrier-protein] synthase I: fabB; 3-oxoacyl-[acyl-carrier-protein] synthase II: fabF.
(6) 3-Oxohexanoyl-[acp] => (3R)-3-Hydroxyhexanoyl-[acyl-carrier protein]. (3R)-3-Hydroxyhexanoyl-[acyl-carrier protein] + NADP+ <=> 3-Oxohexanoyl-[acp] + NADPH + H+ (R04953, EC 1.1.1.100). Catalysed by 3-oxoacyl-[acyl-carrier protein] reductase: fabG.
(7) (3R)-3-Hydroxyhexanoyl-[acyl-carrier protein] => trans-Hex-2-enoyl-[acp]. (3R)-3-Hydroxyhexanoyl-[acyl-carrier protein] <=> trans-Hex-2-enoyl-[acp] + H2O (R04954, EC 4.2.1.59). Catalysed by 3-hydroxyacyl-[acyl-carrier protein] dehydratase / trans-2-decenoyl-[acyl-carrier protein] isomerase: fabA; 3-hydroxyacyl-[acyl-carrier-protein] dehydratase: fabZ.
(8) trans-Hex-2-enoyl-[acp] => Hexanoyl-[acp]. Hexanoyl-[acp] + NAD+ <=> trans-Hex-2-enoyl-[acp] + NADH + H+ (R04955, EC 1.3.1.9). Catalysed by enoyl-[acyl-carrier protein] reductase / trans-2-enoyl-CoA reductase (NAD+): VCM66_1678, VCM66_A0743.
(9) Hexanoyl-[acp] + Malonyl-[acyl-carrier protein] => 3-Oxooctanoyl-[acp]. Hexanoyl-[acp] + Malonyl-[acyl-carrier protein] <=> 3-Oxooctanoyl-[acp] + CO2 + Acyl-carrier protein (R04957, EC 2.3.1.179, 2.3.1.41). Catalysed by 3-oxoacyl-[acyl-carrier-protein] synthase I: fabB; 3-oxoacyl-[acyl-carrier-protein] synthase II: fabF.
(10) 3-Oxooctanoyl-[acp] => (3R)-3-Hydroxyoctanoyl-[acyl-carrier protein]. (3R)-3-Hydroxyoctanoyl-[acyl-carrier protein] + NADP+ <=> 3-Oxooctanoyl-[acp] + NADPH + H+ (R04536, EC 1.1.1.100). Catalysed by 3-oxoacyl-[acyl-carrier protein] reductase: fabG.
(11) (3R)-3-Hydroxyoctanoyl-[acyl-carrier protein] => trans-Oct-2-enoyl-[acp]. (3R)-3-Hydroxyoctanoyl-[acyl-carrier protein] <=> trans-Oct-2-enoyl-[acp] + H2O (R04537, EC 4.2.1.59). Catalysed by 3-hydroxyacyl-[acyl-carrier protein] dehydratase / trans-2-decenoyl-[acyl-carrier protein] isomerase: fabA; 3-hydroxyacyl-[acyl-carrier-protein] dehydratase: fabZ.
(12) trans-Oct-2-enoyl-[acp] => Octanoyl-[acp]. Octanoyl-[acp] + NAD+ <=> trans-Oct-2-enoyl-[acp] + NADH + H+ (R04958, EC 1.3.1.9). Catalysed by enoyl-[acyl-carrier protein] reductase / trans-2-enoyl-CoA reductase (NAD+): VCM66_1678, VCM66_A0743.
(13) Octanoyl-[acp] + Malonyl-[acyl-carrier protein] => 3-Oxodecanoyl-[acp]. Octanoyl-[acp] + Malonyl-[acyl-carrier protein] <=> 3-Oxodecanoyl-[acp] + CO2 + Acyl-carrier protein (R04960, EC 2.3.1.179, 2.3.1.41). Catalysed by 3-oxoacyl-[acyl-carrier-protein] synthase I: fabB; 3-oxoacyl-[acyl-carrier-protein] synthase II: fabF.
(14) 3-Oxodecanoyl-[acp] => (3R)-3-Hydroxydecanoyl-[acyl-carrier protein]. (3R)-3-Hydroxydecanoyl-[acyl-carrier protein] + NADP+ <=> 3-Oxodecanoyl-[acp] + NADPH (R04534, EC 1.1.1.100). Catalysed by 3-oxoacyl-[acyl-carrier protein] reductase: fabG.
(15) (3R)-3-Hydroxydecanoyl-[acyl-carrier protein] => trans-Dec-2-enoyl-[acp]. (3R)-3-Hydroxydecanoyl-[acyl-carrier protein] <=> trans-Dec-2-enoyl-[acp] + H2O (R04535, EC 4.2.1.59). Catalysed by 3-hydroxyacyl-[acyl-carrier protein] dehydratase / trans-2-decenoyl-[acyl-carrier protein] isomerase: fabA; 3-hydroxyacyl-[acyl-carrier-protein] dehydratase: fabZ.
(16) trans-Dec-2-enoyl-[acp] => Decanoyl-[acp]. Decanoyl-[acp] + NAD+ <=> trans-Dec-2-enoyl-[acp] + NADH + H+ (R04961, EC 1.3.1.9). Catalysed by enoyl-[acyl-carrier protein] reductase / trans-2-enoyl-CoA reductase (NAD+): VCM66_1678, VCM66_A0743.
(17) Decanoyl-[acp] + Malonyl-[acyl-carrier protein] => 3-Oxododecanoyl-[acp]. Decanoyl-[acp] + Malonyl-[acyl-carrier protein] <=> 3-Oxododecanoyl-[acp] + CO2 + Acyl-carrier protein (R04963, EC 2.3.1.179, 2.3.1.41). Catalysed by 3-oxoacyl-[acyl-carrier-protein] synthase I: fabB; 3-oxoacyl-[acyl-carrier-protein] synthase II: fabF.
(18) 3-Oxododecanoyl-[acp] => (3R)-3-Hydroxydodecanoyl-[acyl-carrier protein]. (3R)-3-Hydroxydodecanoyl-[acyl-carrier protein] + NADP+ <=> 3-Oxododecanoyl-[acp] + NADPH + H+ (R04964, EC 1.1.1.100). Catalysed by 3-oxoacyl-[acyl-carrier protein] reductase: fabG.
(19) (3R)-3-Hydroxydodecanoyl-[acyl-carrier protein] => trans-Dodec-2-enoyl-[acp]. (3R)-3-Hydroxydodecanoyl-[acyl-carrier protein] <=> trans-Dodec-2-enoyl-[acp] + H2O (R04965, EC 4.2.1.59). Catalysed by 3-hydroxyacyl-[acyl-carrier protein] dehydratase / trans-2-decenoyl-[acyl-carrier protein] isomerase: fabA; 3-hydroxyacyl-[acyl-carrier-protein] dehydratase: fabZ.
(20) trans-Dodec-2-enoyl-[acp] => Dodecanoyl-[acyl-carrier protein]. Dodecanoyl-[acyl-carrier protein] + NAD+ <=> trans-Dodec-2-enoyl-[acp] + NADH + H+ (R04724, EC 1.3.1.9). Catalysed by enoyl-[acyl-carrier protein] reductase / trans-2-enoyl-CoA reductase (NAD+): VCM66_1678, VCM66_A0743.
(21) Dodecanoyl-[acyl-carrier protein] + Malonyl-[acyl-carrier protein] => 3-Oxotetradecanoyl-[acp]. Dodecanoyl-[acyl-carrier protein] + Malonyl-[acyl-carrier protein] <=> 3-Oxotetradecanoyl-[acp] + CO2 + Acyl-carrier protein (R04726, EC 2.3.1.179, 2.3.1.41). Catalysed by 3-oxoacyl-[acyl-carrier-protein] synthase I: fabB; 3-oxoacyl-[acyl-carrier-protein] synthase II: fabF.
(22) 3-Oxotetradecanoyl-[acp] => (3R)-3-Hydroxytetradecanoyl-[acyl-carrier protein]. (3R)-3-Hydroxytetradecanoyl-[acyl-carrier protein] + NADP+ <=> 3-Oxotetradecanoyl-[acp] + NADPH + H+ (R04566, EC 1.1.1.100). Catalysed by 3-oxoacyl-[acyl-carrier protein] reductase: fabG.
(23) (3R)-3-Hydroxytetradecanoyl-[acyl-carrier protein] => trans-Tetradec-2-enoyl-[acp]. (3R)-3-Hydroxytetradecanoyl-[acyl-carrier protein] <=> trans-Tetradec-2-enoyl-[acp] + H2O (R04568, EC 4.2.1.59). Catalysed by 3-hydroxyacyl-[acyl-carrier protein] dehydratase / trans-2-decenoyl-[acyl-carrier protein] isomerase: fabA; 3-hydroxyacyl-[acyl-carrier-protein] dehydratase: fabZ.
(24) trans-Tetradec-2-enoyl-[acp] => Tetradecanoyl-[acp]. Tetradecanoyl-[acp] + NAD+ <=> trans-Tetradec-2-enoyl-[acp] + NADH + H+ (R04966, EC 1.3.1.9). Catalysed by enoyl-[acyl-carrier protein] reductase / trans-2-enoyl-CoA reductase (NAD+): VCM66_1678, VCM66_A0743.
(25) Tetradecanoyl-[acp] + Malonyl-[acyl-carrier protein] => 3-Oxohexadecanoyl-[acp]. Tetradecanoyl-[acp] + Malonyl-[acyl-carrier protein] <=> 3-Oxohexadecanoyl-[acp] + CO2 + Acyl-carrier protein (R04968, EC 2.3.1.179, 2.3.1.41). Catalysed by 3-oxoacyl-[acyl-carrier-protein] synthase I: fabB; 3-oxoacyl-[acyl-carrier-protein] synthase II: fabF.
(26) 3-Oxohexadecanoyl-[acp] => (3R)-3-Hydroxypalmitoyl-[acyl-carrier protein]. (3R)-3-Hydroxypalmitoyl-[acyl-carrier protein] + NADP+ <=> 3-Oxohexadecanoyl-[acp] + NADPH + H+ (R04543, EC 1.1.1.100). Catalysed by 3-oxoacyl-[acyl-carrier protein] reductase: fabG.
(27) (3R)-3-Hydroxypalmitoyl-[acyl-carrier protein] => trans-Hexadec-2-enoyl-[acp]. (3R)-3-Hydroxypalmitoyl-[acyl-carrier protein] <=> trans-Hexadec-2-enoyl-[acp] + H2O (R04544, EC 4.2.1.59). Catalysed by 3-hydroxyacyl-[acyl-carrier protein] dehydratase / trans-2-decenoyl-[acyl-carrier protein] isomerase: fabA; 3-hydroxyacyl-[acyl-carrier-protein] dehydratase: fabZ.
(28) trans-Hexadec-2-enoyl-[acp] => Hexadecanoyl-[acp]. Hexadecanoyl-[acp] + NAD+ <=> trans-Hexadec-2-enoyl-[acp] + NADH + H+ (R04969, EC 1.3.1.9). Catalysed by enoyl-[acyl-carrier protein] reductase / trans-2-enoyl-CoA reductase (NAD+): VCM66_1678, VCM66_A0743.

[beta-Oxidation (module M00087, complete in this genome)]
(1) Palmitoyl-CoA => trans-Hexadec-2-enoyl-CoA. Palmitoyl-CoA + FAD <=> trans-Hexadec-2-enoyl-CoA + FADH2 (R01279, EC 1.3.99.-). Catalysed by acyl-CoA dehydrogenase: VCM66_1679, VCM66_2154.
(2) trans-Hexadec-2-enoyl-CoA <=> (S)-3-Hydroxyhexadecanoyl-CoA. (S)-3-Hydroxyhexadecanoyl-CoA <=> trans-Hexadec-2-enoyl-CoA + H2O (R04738, EC 4.2.1.17). Catalysed by 3-hydroxyacyl-CoA dehydrogenase / enoyl-CoA hydratase / 3-hydroxybutyryl-CoA epimerase: yfcX (VCM66_1002); 3-hydroxyacyl-CoA dehydrogenase / enoyl-CoA hydratase / 3-hydroxybutyryl-CoA epimerase / enoyl-CoA isomerase: fadB (VCM66_2678).
(3) (S)-3-Hydroxyhexadecanoyl-CoA <=> 3-Oxopalmitoyl-CoA. (S)-3-Hydroxyhexadecanoyl-CoA + NAD+ <=> 3-Oxopalmitoyl-CoA + NADH + H+ (R04737, EC 1.1.1.35). Catalysed by 3-hydroxyacyl-CoA dehydrogenase / enoyl-CoA hydratase / 3-hydroxybutyryl-CoA epimerase: yfcX; 3-hydroxyacyl-CoA dehydrogenase / enoyl-CoA hydratase / 3-hydroxybutyryl-CoA epimerase / enoyl-CoA isomerase: fadB.
(4) 3-Oxopalmitoyl-CoA <=> Tetradecanoyl-CoA + Acetyl-CoA. Tetradecanoyl-CoA + Acetyl-CoA <=> CoA + 3-Oxopalmitoyl-CoA (R03991, EC 2.3.1.16). Catalysed by acetyl-CoA acyltransferase: hadHB (VCM66_1001), fadA (VCM66_2679).
(5) Tetradecanoyl-CoA => trans-Tetradec-2-enoyl-CoA. Tetradecanoyl-CoA + FAD <=> trans-Tetradec-2-enoyl-CoA + FADH2 (R03990, EC 1.3.99.-). Catalysed by acyl-CoA dehydrogenase: VCM66_1679, VCM66_2154.
(6) trans-Tetradec-2-enoyl-CoA <=> (S)-3-Hydroxytetradecanoyl-CoA. (S)-3-Hydroxytetradecanoyl-CoA <=> trans-Tetradec-2-enoyl-CoA + H2O (R04740, EC 4.2.1.17). Catalysed by 3-hydroxyacyl-CoA dehydrogenase / enoyl-CoA hydratase / 3-hydroxybutyryl-CoA epimerase: yfcX; 3-hydroxyacyl-CoA dehydrogenase / enoyl-CoA hydratase / 3-hydroxybutyryl-CoA epimerase / enoyl-CoA isomerase: fadB.
(7) (S)-3-Hydroxytetradecanoyl-CoA <=> 3-Oxotetradecanoyl-CoA. (S)-3-Hydroxytetradecanoyl-CoA + NAD+ <=> 3-Oxotetradecanoyl-CoA + NADH (R04739, EC 1.1.1.35). Catalysed by 3-hydroxyacyl-CoA dehydrogenase / enoyl-CoA hydratase / 3-hydroxybutyryl-CoA epimerase: yfcX; 3-hydroxyacyl-CoA dehydrogenase / enoyl-CoA hydratase / 3-hydroxybutyryl-CoA epimerase / enoyl-CoA isomerase: fadB.
(8) 3-Oxotetradecanoyl-CoA <=> Lauroyl-CoA + Acetyl-CoA. Lauroyl-CoA + Acetyl-CoA <=> CoA + 3-Oxotetradecanoyl-CoA (R03858, EC 2.3.1.16). Catalysed by acetyl-CoA acyltransferase: hadHB, fadA.
(9) Lauroyl-CoA => 2-trans-Dodecenoyl-CoA. Lauroyl-CoA + FAD <=> 2-trans-Dodecenoyl-CoA + FADH2 (R03857, EC 1.3.99.-). Catalysed by acyl-CoA dehydrogenase: VCM66_1679, VCM66_2154.
(10) 2-trans-Dodecenoyl-CoA <=> (S)-3-Hydroxydodecanoyl-CoA. (S)-3-Hydroxydodecanoyl-CoA <=> 2-trans-Dodecenoyl-CoA + H2O (R04170, EC 4.2.1.17). Catalysed by 3-hydroxyacyl-CoA dehydrogenase / enoyl-CoA hydratase / 3-hydroxybutyryl-CoA epimerase: yfcX; 3-hydroxyacyl-CoA dehydrogenase / enoyl-CoA hydratase / 3-hydroxybutyryl-CoA epimerase / enoyl-CoA isomerase: fadB.
(11) (S)-3-Hydroxydodecanoyl-CoA <=> 3-Oxododecanoyl-CoA. (S)-3-Hydroxydodecanoyl-CoA + NAD+ <=> 3-Oxododecanoyl-CoA + NADH + H+ (R04741, EC 1.1.1.35). Catalysed by 3-hydroxyacyl-CoA dehydrogenase / enoyl-CoA hydratase / 3-hydroxybutyryl-CoA epimerase: yfcX; 3-hydroxyacyl-CoA dehydrogenase / enoyl-CoA hydratase / 3-hydroxybutyryl-CoA epimerase / enoyl-CoA isomerase: fadB.
(12) 3-Oxododecanoyl-CoA <=> Decanoyl-CoA + Acetyl-CoA. Decanoyl-CoA + Acetyl-CoA <=> CoA + 3-Oxododecanoyl-CoA (R04742, EC 2.3.1.16). Catalysed by acetyl-CoA acyltransferase: hadHB, fadA.
(13) Decanoyl-CoA => trans-Dec-2-enoyl-CoA. Decanoyl-CoA + FAD <=> trans-Dec-2-enoyl-CoA + FADH2 (R04754, EC 1.3.99.-). Catalysed by acyl-CoA dehydrogenase: VCM66_1679, VCM66_2154.
(14) trans-Dec-2-enoyl-CoA <=> (S)-Hydroxydecanoyl-CoA. (S)-Hydroxydecanoyl-CoA <=> trans-Dec-2-enoyl-CoA + H2O (R04744, EC 4.2.1.17). Catalysed by 3-hydroxyacyl-CoA dehydrogenase / enoyl-CoA hydratase / 3-hydroxybutyryl-CoA epimerase: yfcX; 3-hydroxyacyl-CoA dehydrogenase / enoyl-CoA hydratase / 3-hydroxybutyryl-CoA epimerase / enoyl-CoA isomerase: fadB.
(15) (S)-Hydroxydecanoyl-CoA <=> 3-Oxodecanoyl-CoA. Reaction R04743. No gene is listed for this step.
(16) 3-Oxodecanoyl-CoA <=> Octanoyl-CoA + Acetyl-CoA. Octanoyl-CoA + Acetyl-CoA <=> CoA + 3-Oxodecanoyl-CoA (R03778, EC 2.3.1.16). Catalysed by acetyl-CoA acyltransferase: hadHB, fadA.
(17) Octanoyl-CoA => trans-Oct-2-enoyl-CoA. Octanoyl-CoA + FAD <=> trans-Oct-2-enoyl-CoA + FADH2 (R03777, EC 1.3.99.-). Catalysed by acyl-CoA dehydrogenase: VCM66_1679, VCM66_2154.
(18) trans-Oct-2-enoyl-CoA <=> (S)-3-Hydroxyoctanoyl-CoA. (S)-3-Hydroxyoctanoyl-CoA <=> trans-Oct-2-enoyl-CoA + H2O (R04746, EC 4.2.1.17). Catalysed by 3-hydroxyacyl-CoA dehydrogenase / enoyl-CoA hydratase / 3-hydroxybutyryl-CoA epimerase: yfcX; 3-hydroxyacyl-CoA dehydrogenase / enoyl-CoA hydratase / 3-hydroxybutyryl-CoA epimerase / enoyl-CoA isomerase: fadB.
(19) (S)-3-Hydroxyoctanoyl-CoA <=> 3-Oxooctanoyl-CoA. (S)-3-Hydroxyoctanoyl-CoA + NAD+ <=> 3-Oxooctanoyl-CoA + NADH + H+ (R04745, EC 1.1.1.35). Catalysed by 3-hydroxyacyl-CoA dehydrogenase / enoyl-CoA hydratase / 3-hydroxybutyryl-CoA epimerase: yfcX; 3-hydroxyacyl-CoA dehydrogenase / enoyl-CoA hydratase / 3-hydroxybutyryl-CoA epimerase / enoyl-CoA isomerase: fadB.
(20) 3-Oxooctanoyl-CoA <=> Hexanoyl-CoA + Acetyl-CoA. Hexanoyl-CoA + Acetyl-CoA <=> CoA + 3-Oxooctanoyl-CoA (R04747, EC 2.3.1.16). Catalysed by acetyl-CoA acyltransferase: hadHB, fadA.
(21) Hexanoyl-CoA => trans-Hex-2-enoyl-CoA. Hexanoyl-CoA + FAD <=> trans-Hex-2-enoyl-CoA + FADH2 (R04751, EC 1.3.99.-). Catalysed by acyl-CoA dehydrogenase: VCM66_1679, VCM66_2154.
(22) trans-Hex-2-enoyl-CoA <=> (S)-Hydroxyhexanoyl-CoA. (S)-Hydroxyhexanoyl-CoA <=> trans-Hex-2-enoyl-CoA + H2O (R04749, EC 4.2.1.17). Catalysed by 3-hydroxyacyl-CoA dehydrogenase / enoyl-CoA hydratase / 3-hydroxybutyryl-CoA epimerase: yfcX; 3-hydroxyacyl-CoA dehydrogenase / enoyl-CoA hydratase / 3-hydroxybutyryl-CoA epimerase / enoyl-CoA isomerase: fadB.
(23) (S)-Hydroxyhexanoyl-CoA <=> 3-Oxohexanoyl-CoA. (S)-Hydroxyhexanoyl-CoA + NAD+ <=> 3-Oxohexanoyl-CoA + NADH + H+ (R04748, EC 1.1.1.35). Catalysed by 3-hydroxyacyl-CoA dehydrogenase / enoyl-CoA hydratase / 3-hydroxybutyryl-CoA epimerase: yfcX; 3-hydroxyacyl-CoA dehydrogenase / enoyl-CoA hydratase / 3-hydroxybutyryl-CoA epimerase / enoyl-CoA isomerase: fadB.
(24) 3-Oxohexanoyl-CoA <=> Butanoyl-CoA + Acetyl-CoA. Acetyl-CoA + Butanoyl-CoA <=> CoA + 3-Oxohexanoyl-CoA (R01177, EC 2.3.1.16, 2.3.1.9). Catalysed by acetyl-CoA C-acetyltransferase: VCM66_A0648; acetyl-CoA acyltransferase: hadHB, fadA.
(25) Butanoyl-CoA <=> Crotonoyl-CoA. Butanoyl-CoA + FAD <=> FADH2 + Crotonoyl-CoA (R01175, EC 1.3.99.-). Catalysed by acyl-CoA dehydrogenase: VCM66_1679, VCM66_2154.
(26) Crotonoyl-CoA <=> (S)-3-Hydroxybutanoyl-CoA. (S)-3-Hydroxybutanoyl-CoA <=> Crotonoyl-CoA + H2O (R03026, EC 4.2.1.17). Catalysed by 3-hydroxyacyl-CoA dehydrogenase / enoyl-CoA hydratase / 3-hydroxybutyryl-CoA epimerase: yfcX; 3-hydroxyacyl-CoA dehydrogenase / enoyl-CoA hydratase / 3-hydroxybutyryl-CoA epimerase / enoyl-CoA isomerase: fadB.
(27) (S)-3-Hydroxybutanoyl-CoA <=> Acetoacetyl-CoA. (S)-3-Hydroxybutanoyl-CoA + NAD+ <=> Acetoacetyl-CoA + NADH + H+ (R01975, EC 1.1.1.35). Catalysed by 3-hydroxyacyl-CoA dehydrogenase / enoyl-CoA hydratase / 3-hydroxybutyryl-CoA epimerase: yfcX; 3-hydroxyacyl-CoA dehydrogenase / enoyl-CoA hydratase / 3-hydroxybutyryl-CoA epimerase / enoyl-CoA isomerase: fadB.
(28) Acetoacetyl-CoA <=> Acetyl-CoA. 2 Acetyl-CoA <=> CoA + Acetoacetyl-CoA (R00238, EC 2.3.1.16, 2.3.1.9). Catalysed by acetyl-CoA C-acetyltransferase: VCM66_A0648; acetyl-CoA acyltransferase: hadHB, fadA.

[Fatty acid biosynthesis, initiation (module M00082, complete in this genome)]
(1) Acetyl-CoA => Malonyl-CoA. ATP + Acetyl-CoA + HCO3- <=> ADP + Orthophosphate + Malonyl-CoA (R00742, EC 6.4.1.2). Catalysed by acetyl-CoA carboxylase, biotin carboxylase subunit: accC (VCM66_0280); acetyl-CoA carboxylase carboxyl transferase subunit alpha: accA (VCM66_2167); acetyl-CoA carboxylase carboxyl transferase subunit beta: accD (VCM66_0956); acetyl-CoA carboxylase biotin carboxyl carrier protein: accB (VCM66_0281).
(2) Malonyl-CoA => Malonyl-[acyl-carrier protein]. Malonyl-CoA + Acyl-carrier protein <=> CoA + Malonyl-[acyl-carrier protein] (R01626, EC 2.3.1.39). Catalysed by [acyl-carrier-protein] S-malonyltransferase: fabD (VCM66_1946).
(3) From the substrate of step 1: Acetyl-CoA => Acetyl-[acyl-carrier protein]. Reaction R01624. No gene is listed for this step.
(4) Acetyl-[acyl-carrier protein] + Malonyl-[acyl-carrier protein] => Acetoacetyl-[acp]. Reaction R04355 (fabB, fabF), as in step 1 of module M00083.
- Alternative to steps 3-4: Acetyl-CoA + Malonyl-[acyl-carrier protein] => Acetoacetyl-[acp]. Acetyl-CoA + Malonyl-[acyl-carrier protein] <=> Acetoacetyl-[acp] + CoA + CO2 (R10707, EC 2.3.1.180). Catalysed by 3-oxoacyl-[acyl-carrier-protein] synthase III: fabH-1 (VCM66_1947), fabH-2 (VCM66_A0710).

[Further reactions]
- Hexadecanoic acid => Palmitoyl-CoA. ATP + Hexadecanoic acid + CoA <=> AMP + Palmitoyl-CoA + Diphosphate (R01280, EC 6.2.1.3). Catalysed by long-chain-fatty-acid---CoA ligase: rfbL (VCM66_0237), fadD (VCM66_1909), VCM66_2264, VCM66_2406.
- Hexadecanoyl-[acp] => 3-Oxostearoyl-[acp]. Hexadecanoyl-[acp] + Malonyl-[acyl-carrier protein] <=> 3-Oxostearoyl-[acp] + Acyl-carrier protein + CO2 (R07762, EC 2.3.1.179, 2.3.1.41). Catalysed by 3-oxoacyl-[acyl-carrier-protein] synthase I: fabB; 3-oxoacyl-[acyl-carrier-protein] synthase II: fabF.
- 3-Oxostearoyl-[acp] => (3R)-3-Hydroxyoctadecanoyl-[acyl-carrier protein]. 3-Oxostearoyl-[acp] + NADPH + H+ <=> (3R)-3-Hydroxyoctadecanoyl-[acyl-carrier protein] + NADP+ (R07763, EC 1.1.1.100). Catalysed by 3-oxoacyl-[acyl-carrier protein] reductase: fabG.
- (3R)-3-Hydroxyoctadecanoyl-[acyl-carrier protein] => (2E)-Octadecenoyl-[acp]. (3R)-3-Hydroxyoctadecanoyl-[acyl-carrier protein] <=> (2E)-Octadecenoyl-[acp] + H2O (R07764, EC 2.3.1.-, 4.2.1.-). Catalysed by 3-hydroxyacyl-[acyl-carrier-protein] dehydratase: fabZ.

[Modules complete in this genome]
- beta-Oxidation, acyl-CoA synthesis (M00086)
- Fatty acid biosynthesis, initiation (M00082)
- Fatty acid biosynthesis, elongation (M00083)
- beta-Oxidation (M00087)
